A KEGG organism pathway
Organism: Mycobacteroides abscessus subsp. massiliense GO 06 (Prokaryotes > Bacteria > Actinomycetota > Mycobacteroides)
The steps and any description are KEGG's general ones. This genome's genes are matched to them by orthology.

[Reaction sequence 1]
1. D-Fructose 6-phosphate => D-Glucosamine 6-phosphate. L-Glutamine + D-Fructose 6-phosphate <=> L-Glutamate + D-Glucosamine 6-phosphate (R00768, EC 2.6.1.16). Catalysed by glutamine---fructose-6-phosphate transaminase (isomerizing): MYCMA_0189, MYCMA_2058.
2. D-Glucosamine 6-phosphate => alpha-D-Glucosamine 1-phosphate. alpha-D-Glucosamine 1-phosphate <=> D-Glucosamine 6-phosphate (R02060, EC 5.4.2.10). Catalysed by phosphoglucosamine mutase: MYCMA_2061.
3. alpha-D-Glucosamine 1-phosphate => N-Acetyl-alpha-D-glucosamine 1-phosphate. Acetyl-CoA + alpha-D-Glucosamine 1-phosphate <=> CoA + N-Acetyl-alpha-D-glucosamine 1-phosphate (R05332, EC 2.3.1.157). Catalysed by bifunctional UDP-N-acetylglucosamine pyrophosphorylase / glucosamine-1-phosphate N-acetyltransferase: glmU (MYCMA_0611).
4. N-Acetyl-alpha-D-glucosamine 1-phosphate => UDP-N-acetyl-alpha-D-glucosamine. UTP + N-Acetyl-alpha-D-glucosamine 1-phosphate <=> Diphosphate + UDP-N-acetyl-alpha-D-glucosamine (R00416, EC 2.7.7.23). Catalysed by bifunctional UDP-N-acetylglucosamine pyrophosphorylase / glucosamine-1-phosphate N-acetyltransferase: glmU.
5. UDP-N-acetyl-alpha-D-glucosamine => UDP-N-acetyl-3-(1-carboxyvinyl)-D-glucosamine. Phosphoenolpyruvate + UDP-N-acetyl-alpha-D-glucosamine <=> UDP-N-acetyl-3-(1-carboxyvinyl)-D-glucosamine + Orthophosphate (R00660, EC 2.5.1.7). Catalysed by UDP-N-acetylglucosamine 1-carboxyvinyltransferase: MYCMA_0782.
6. UDP-N-acetyl-3-(1-carboxyvinyl)-D-glucosamine => UDP-N-acetylmuramate. UDP-N-acetylmuramate + NAD+ <=> UDP-N-acetyl-3-(1-carboxyvinyl)-D-glucosamine + NADH + H+ (R03191, EC 1.3.1.98). Catalysed by UDP-N-acetylmuramate dehydrogenase: murB (MYCMA_2265). Alternatively: UDP-N-acetylmuramate + NADP+ <=> UDP-N-acetyl-3-(1-carboxyvinyl)-D-glucosamine + NADPH + H+ (R03192, EC 1.3.1.98). Catalysed by UDP-N-acetylmuramate dehydrogenase: murB.

[Reaction sequence 2]
1. D-Glucose 1-phosphate => dTDP-glucose. dTTP + D-Glucose 1-phosphate <=> Diphosphate + dTDP-glucose (R02328, EC 2.7.7.24). Catalysed by glucose-1-phosphate thymidylyltransferase: MYCMA_2290.
2. dTDP-glucose => dTDP-4-oxo-6-deoxy-D-glucose. dTDP-glucose <=> dTDP-4-oxo-6-deoxy-D-glucose + H2O (R06513, EC 4.2.1.46). Catalysed by dTDP-glucose 4,6-dehydratase: MYCMA_2081.
3. dTDP-4-oxo-6-deoxy-D-glucose <=> dTDP-4-dehydro-beta-L-rhamnose (R06514, EC 5.1.3.13). Catalysed by dTDP-4-dehydrorhamnose 3,5-epimerase: MYCMA_2082.
4. dTDP-4-dehydro-beta-L-rhamnose => dTDP-L-rhamnose. dTDP-L-rhamnose + NADP+ <=> dTDP-4-dehydro-beta-L-rhamnose + NADPH + H+ (R02777, EC 1.1.1.133). Catalysed by dTDP-4-dehydrorhamnose reductase: MYCMA_1982.

[Reaction sequence 3]
1. alpha-D-Glucose => alpha-D-Glucose 6-phosphate. Polyphosphate + alpha-D-Glucose <=> Polyphosphate + alpha-D-Glucose 6-phosphate (R02189, EC 2.7.1.63). Catalysed by polyphosphate glucokinase: MYCMA_1659.
2. alpha-D-Glucose 6-phosphate => D-Glucose 1-phosphate. D-Glucose 1-phosphate <=> alpha-D-Glucose 6-phosphate (R00959, EC 5.4.2.2). Catalysed by phosphoglucomutase: MYCMA_1900.
3. D-Glucose 1-phosphate => UDP-glucose. UTP + D-Glucose 1-phosphate <=> Diphosphate + UDP-glucose (R00289, EC 2.7.7.9). Catalysed by UTP--glucose-1-phosphate uridylyltransferase: MYCMA_0581.

[Reaction sequence 4]
1. D-Fructose 6-phosphate <=> D-Mannose 6-phosphate. D-Mannose 6-phosphate <=> D-Fructose 6-phosphate (R00772, EC 5.3.1.8). Catalysed by mannose-6-phosphate isomerase: MYCMA_1976.
2. D-Mannose 6-phosphate <=> D-Mannose 1-phosphate (R01818, EC 5.4.2.8). Catalysed by phosphomannomutase: manB (MYCMA_1977), MYCMA_2013.
3. D-Mannose 1-phosphate => GDP-mannose. GTP + D-Mannose 1-phosphate <=> Diphosphate + GDP-mannose (R00885, EC 2.7.7.13). Catalysed by mannose-1-phosphate guanylyltransferase: MYCMA_1980.

[Reaction sequence 5]
1. alpha-D-Galactose => alpha-D-Galactose 1-phosphate. ATP + alpha-D-Galactose <=> ADP + alpha-D-Galactose 1-phosphate (R01092, EC 2.7.1.6). Catalysed by galactokinase: MYCMA_2560.
2. alpha-D-Galactose 1-phosphate => UDP-alpha-D-galactose. UDP-glucose + alpha-D-Galactose 1-phosphate <=> D-Glucose 1-phosphate + UDP-alpha-D-galactose (R00955, EC 2.7.7.12). Catalysed by UDPglucose--hexose-1-phosphate uridylyltransferase: MYCMA_2559.

[Reaction sequence 6]
1. UDP-glucose <=> UDP-alpha-D-galactose (R00291, EC 5.1.3.2). Catalysed by UDP-glucose 4-epimerase: MYCMA_0247, MYCMA_2226.
2. UDP-alpha-D-galactose <=> UDP-alpha-D-galactofuranose (R00505, EC 5.4.99.9). Catalysed by UDP-galactopyranose mutase: MYCMA_0101.

[Further reactions]
  UDP-glucose => UDP-glucuronate. UDP-glucose + H2O + 2 NAD+ <=> UDP-glucuronate + 2 NADH + 2 H+ (R00286, EC 1.1.1.22). Catalysed by UDPglucose 6-dehydrogenase: MYCMA_2386.
  D-Glucose 1-phosphate => ADP-glucose. ATP + D-Glucose 1-phosphate <=> Diphosphate + ADP-glucose (R00948, EC 2.7.7.27). Catalysed by glucose-1-phosphate adenylyltransferase: MYCMA_0715.
  dTDP-6-deoxy-beta-L-talose <=> dTDP-L-rhamnose (R10279, EC 5.1.3.25). Catalysed by dTDP-L-rhamnose 4-epimerase: MYCMA_2288.
  alpha-D-Glucose 6-phosphate <=> D-Fructose 6-phosphate (R13199, EC 5.3.1.9). Catalysed by glucose-6-phosphate isomerase: pgi (MYCMA_0557).
  UDP-L-arabinose <=> UDP-L-arabinofuranose (R09009, EC 5.4.99.9). Catalysed by UDP-galactopyranose mutase: MYCMA_0101.
  D-Fructose => D-Fructose 6-phosphate. ATP + D-Fructose <=> ADP + D-Fructose 6-phosphate (R00760, EC 2.7.1.4). Catalysed by fructokinase: MYCMA_13280.

This pathway is Biosynthesis of nucleotide sugars - Mycobacteroides abscessus subsp. massiliense GO 06.
KEGG pathway mmv01250
Class: Pathway map

[Modules complete in this genome]
  UDP-Glc biosynthesis, Glc => UDP-Glc (M00549)
  UDP-Gal biosynthesis, Gal => UDP-Gal (M00554)
  dTDP-L-Rha biosynthesis, Glc-1P => dTDP-L-Rha (M00793)
  UDP-GlcNAc biosynthesis, prokaryotes, Fru-6P => UDP-GlcNAc (M00909)
  UDP-MurNAc biosynthesis, Fru-6P => UDP-MurNAc (M00995)
  UDP-Galf biosynthesis, UDP-Glc => UDP-Galf (M01004)
  GDP-Man biosynthesis, Fru-6P => GDP-Man (M01000)
